# Galactose metabolism - Methanothermobacter sp. CaT2
KEGG pathway metc00052
Organism: Methanothermobacter sp. CaT2 (Prokaryotes > Archaea > Methanobacteriota > Methanothermobacter)
The steps and any description are KEGG's general ones. This genome's genes are matched to them by orthology.
Class: Metabolism > Carbohydrate metabolism

[UDP-Galf biosynthesis, UDP-Glc => UDP-Galf (module M01004, complete in this genome)]
1. UDP-glucose <=> UDP-alpha-D-galactose (R00291, EC 5.1.3.2). Catalysed by UDP-glucose 4-epimerase: MTCT_0325, MTCT_0559.
2. UDP-alpha-D-galactose <=> UDP-alpha-D-galactofuranose (R00505, EC 5.4.99.9). Catalysed by UDP-galactopyranose mutase: MTCT_0290.

[Further reactions]
* D-Glucose 1-phosphate <=> UDP-glucose. UTP + D-Glucose 1-phosphate <=> Diphosphate + UDP-glucose (R00289, EC 2.7.7.9). Catalysed by UTP--glucose-1-phosphate uridylyltransferase: MTCT_0562.
* D-Glucose 1-phosphate <=> alpha-D-Glucose 6-phosphate (R00959, EC 5.4.2.2). Catalysed by phosphomannomutase / phosphoglucomutase: MTCT_1443.

[Modules complete in this genome]
* UDP-Galf biosynthesis, UDP-Glc => UDP-Galf (M01004)
